Miscellaneous in Homo sapiens
Subsystem of Homo sapiens (RyanYip-Kat/scCompass), a genome-scale metabolic model of Homo sapiens. It holds 13 reactions and 27 genes.

reaction | equation | compartment | EC | gene rule | PMID
ALCD1: Alcohol dehydrogenase (methanol) | Methanol + NAD+ ⇌ Formaldehyde + H+ + NADH | cytosol | 1.1.1.244 | ADH1C or ADHFE1 or (ADH1C and ADH1A) or ADH5 or (ADH1B and ADH1A) or ADH7 or ADH1A or ADH6 or (ADH1B and ADH1C) or ADH4 or ADH1B or PTGR3 or PTGR3 | -
CATp: Catalase A  peroxisomal | 2 Hydrogen peroxide → 2 H2O + O2 | peroxisome/glyoxysome | 1.11.1.21, 1.11.1.6 | CAT | -
DPPS: Decaprenyl synthase | Farnesyl diphosphate + 7 Isopentenyl diphosphate → All trans Decaprenyl diphosphate + 7 Diphosphate | cytosol | 2.5.1.91 | - | -
H2CO3D: Carboxylic acid dissociation | CO2 + H2O ⇌ Carbonic acid | cytosol | - | CA9 or CA12 or CA14 or CA4 or CA12 or CA3 or CA13 or CA7 or CA7 or CA1 or CA2 | -
H2CO3D2: Carboxylic acid dissociation | H+ + Bicarbonate ⇌ Carbonic acid | cytosol | - | - | -
H2CO3D2m: Carboxylic acid dissociation, mitochondrial | H+ + Bicarbonate ⇌ Carbonic acid | mitochondria | - | - | -
H2CO3Dm: Carboxylic acid dissociation | CO2 + H2O ⇌ Carbonic acid | mitochondria | - | CA5A or CA5B | -
PPAer: Inorganic diphosphatase, endoplasmic reticulum | H2O + Diphosphate → H+ + 2 Phosphate | endoplasmic reticulum | 3.6.1.1 | G6PC3 or G6PC1 or G6PC2 | -
PPAn: Inorganic diphosphatase, nuclear | H2O + Diphosphate → H+ + 2 Phosphate | nucleus | 3.6.1.1 | - | -
PRDX: Peroxidase (multiple substrates) | Hydrogen peroxide + Methanol → Formaldehyde + 2 H2O | cytosol | 1.11.1.21, 1.11.1.6, 1.11.1.7 | EPX | -
PRDXl: Peroxidase (multiple substrates) | Hydrogen peroxide + Methanol → Formaldehyde + 2 H2O | lysosome | 1.11.1.21, 1.11.1.6, 1.11.1.7 | MPO | -
TRDR2: Thioredoxin (ubiquinone 10) reductase (NADPH) | H+ + NADPH + Q10 c → NADP+ + Q10h2 c | cytosol | - | TXNRD1 or TXNRD1 or TXNRD1 or TXNRD1 | -
TRDR3: Thioredoxin (ubiquinone 10) reductase (NADH) | H+ + NADH + Q10 c → NAD+ + Q10h2 c | cytosol | - | TXNRD1 or TXNRD1 or TXNRD1 or TXNRD1 | -

Genes: ADH1C, ADHFE1, ADH1A, ADH5, ADH1B, ADH7, ADH6, ADH4, PTGR3, CAT, CA9, CA12, CA14, CA4, CA3, CA13, CA7, CA1, CA2, CA5A, CA5B, G6PC3, G6PC1, G6PC2, EPX, MPO, TXNRD1